One subsystem of 412419.20 (emmamglass/Bacterial_Pathogens_GENRE_Database), a genome-scale metabolic model of Borrelia duttonii Ly: 7 reactions and 7 genes.
The model file names no subsystems; reactions are grouped by the subsystem or pathway that their identifiers have in BiGG, VMH, KEGG or MetaCyc, so a group may be only a fragment of its pathway.
Gene identifiers with a prefix, such as cbi:CLJ_B0032, appear to be sequence matches in KEGG and can belong to other species.

reaction | equation | compartment | EC | gene rule | PMID
L-Methionine methanethiol-lyase (deaminating) | H2O + L-Methionine → NH3 + 2-Oxobutyrate + MTTL | cytosol | 4.4.1.11 | cbi:CLJ_B0032 | -
3-Mercaptolactate:NAD+ oxidoreductase | 3-Mercaptolactate + NAD ⇌ Mercaptopyruvate + NADH + H+ | cytosol | 1.1.1.27 | bdu:BDU_90 | -
5'-methylthioadenosine nucleosidase | 5-Methylthioadenosine + H2O ⇌ 5-Methylthio-D-ribose + Adenine | cytosol | 3.2.2.16, 3.2.2.9 | bdu:BDU_370 | -
S-Adenosyl-L-homocysteine homocysteinylribohydrolase | H2O + S-Adenosyl-homocysteine ⇌ S-Ribosylhomocysteine + Adenine | cytosol | 3.2.2.9 | bdu:BDU_370 | -
S-(5-deoxy-D-ribos-5-yl)-L-homocysteine homocysteine-lyase[(4S)-4,5-dihydroxypentan-2,3-dione-forming] | S-Ribosylhomocysteine → N-(3-Oxododecanoyl)homoserine lactone + Homocysteine | cytosol | 4.4.1.21 | bdu:BDU_372 | -
Methionine Adenosyltransferase | H2O + ATP + L-Methionine → Phosphate + PPi + S-Adenosyl-L-methionine + H+ | cytosol | 2.5.1.6 | bdu:BDU_371 | -
DNA (cytosine-5-)-methyltransferase | DNA cytosine + S-Adenosyl-L-methionine ⇌ DNA 5-methylcytosine + S-Adenosyl-homocysteine + H+ | cytosol | 2.1.1.37 | echg:FY206_05140 or dsw:QR90_05065 | -

Genes: cbi:CLJ_B0032, bdu:BDU_90, bdu:BDU_370, echg:FY206_05140, dsw:QR90_05065, bdu:BDU_372, bdu:BDU_371

Subsystem: Cysteine and methionine metabolism